A KEGG organism pathway
Organism: Pseudoalteromonas sp. KAN5 (Prokaryotes > Bacteria > other Gammaproteobacteria > Pseudoalteromonas)
Derived from the reference map by orthology, which does not show that the pathway is active here.
Only part of this genome's gene assignments is listed here.

## Reaction sequence 1
(1) Acetyl-CoA + Oxaloacetate <=> Citrate. Citrate + CoA <=> Acetyl-CoA + H2O + Oxaloacetate (R00351, EC 2.3.3.1, 2.3.3.5). Catalysed by citrate synthase: gltA (KAN5_12620); 2-methylcitrate synthase: prpC (KAN5_08550).
(2) Citrate <=> Isocitrate. Citrate <=> cis-Aconitate + H2O (R01325, EC 4.2.1.3). Catalysed by aconitate hydratase 2 / 2-methylisocitrate dehydratase: acnB (KAN5_14130), KAN5_25340; aconitate hydratase A / 2-methylisocitrate dehydratase: KAN5_25670. Then: Isocitrate <=> cis-Aconitate + H2O (R01900, EC 4.2.1.3). Catalysed by aconitate hydratase 2 / 2-methylisocitrate dehydratase: acnB, KAN5_25340; aconitate hydratase A / 2-methylisocitrate dehydratase: KAN5_25670. Alternatively: Citrate <=> Isocitrate (R01324, EC 4.2.1.3). Catalysed by aconitate hydratase 2 / 2-methylisocitrate dehydratase: acnB, KAN5_25340; aconitate hydratase A / 2-methylisocitrate dehydratase: KAN5_25670.
(3) Isocitrate => 2-Oxoglutarate. Isocitrate + NADP+ <=> Oxalosuccinate + NADPH + H+ (R01899, EC 1.1.1.42). Catalysed by isocitrate dehydrogenase: icd (KAN5_13120). Then: Oxalosuccinate <=> 2-Oxoglutarate + CO2 (R00268, EC 1.1.1.42). Catalysed by isocitrate dehydrogenase: icd. Alternatively: Isocitrate + NADP+ <=> 2-Oxoglutarate + CO2 + NADPH + H+ (R00267, EC 1.1.1.42). Catalysed by isocitrate dehydrogenase: icd.
(4) 2-Oxoglutarate + Enzyme N6-(lipoyl)lysine => [Dihydrolipoyllysine-residue succinyltransferase] S-succinyldihydrolipoyllysine. 2-Oxoglutarate + Thiamin diphosphate <=> 3-Carboxy-1-hydroxypropyl-ThPP + CO2 (R00621, EC 1.2.4.2). Catalysed by 2-oxoglutarate dehydrogenase E1 component: sucA (KAN5_12570). Then: 3-Carboxy-1-hydroxypropyl-ThPP + Enzyme N6-(lipoyl)lysine <=> [Dihydrolipoyllysine-residue succinyltransferase] S-succinyldihydrolipoyllysine + Thiamin diphosphate (R03316, EC 1.2.4.2). Catalysed by 2-oxoglutarate dehydrogenase E1 component: sucA. Alternatively: 2-Oxoglutarate + Enzyme N6-(lipoyl)lysine <=> [Dihydrolipoyllysine-residue succinyltransferase] S-succinyldihydrolipoyllysine + CO2 (R01700, EC 1.2.4.2). Catalysed by 2-oxoglutarate dehydrogenase E1 component: sucA.
(5) [Dihydrolipoyllysine-residue succinyltransferase] S-succinyldihydrolipoyllysine <=> Succinyl-CoA + Enzyme N6-(dihydrolipoyl)lysine. Succinyl-CoA + Enzyme N6-(dihydrolipoyl)lysine <=> CoA + [Dihydrolipoyllysine-residue succinyltransferase] S-succinyldihydrolipoyllysine (R02570, EC 2.3.1.61). Catalysed by 2-oxoglutarate dehydrogenase E2 component (dihydrolipoamide succinyltransferase): sucB (KAN5_12560).
(6) Enzyme N6-(dihydrolipoyl)lysine <=> Enzyme N6-(lipoyl)lysine. Enzyme N6-(dihydrolipoyl)lysine + NAD+ <=> Enzyme N6-(lipoyl)lysine + NADH + H+ (R07618, EC 1.8.1.4). Catalysed by dihydrolipoyl dehydrogenase: KAN5_18960, lpdA (KAN5_22060).
(7) Succinyl-CoA <=> Succinate. ATP + Succinate + CoA <=> ADP + Orthophosphate + Succinyl-CoA (R00405, EC 6.2.1.5). Catalysed by succinyl-CoA synthetase alpha subunit: KAN5_12540; succinyl-CoA synthetase beta subunit: sucC (KAN5_12550).
(8) Succinate <=> Fumarate. Quinone + Succinate <=> Hydroquinone + Fumarate (R02164, EC 1.3.5.1). Catalysed by succinate dehydrogenase flavoprotein subunit: sdhA (KAN5_12590); succinate dehydrogenase iron-sulfur subunit: sdhB (KAN5_12580); succinate dehydrogenase cytochrome b subunit: sdhC (KAN5_12610); succinate dehydrogenase membrane anchor subunit: sdhD (KAN5_12600).
(9) Fumarate <=> (S)-Malate. (S)-Malate <=> Fumarate + H2O (R01082, EC 4.2.1.2). Catalysed by fumarate hydratase, class I: KAN5_07400; fumarate hydratase, class II: fumC (KAN5_27080).
(10) (S)-Malate <=> Oxaloacetate. (S)-Malate + NAD+ <=> Oxaloacetate + NADH + H+ (R00342, EC 1.1.1.37). Catalysed by malate dehydrogenase: mdh (KAN5_01620).

## Reaction sequence 2
(1) Pyruvate + Thiamin diphosphate => 2-(alpha-Hydroxyethyl)thiamine diphosphate. Pyruvate + Thiamin diphosphate <=> 2-(alpha-Hydroxyethyl)thiamine diphosphate + CO2 (R00014, EC 1.2.4.1). Catalysed by pyruvate dehydrogenase E1 component: KAN5_22080.
(2) 2-(alpha-Hydroxyethyl)thiamine diphosphate + Enzyme N6-(lipoyl)lysine <=> [Dihydrolipoyllysine-residue acetyltransferase] S-acetyldihydrolipoyllysine + Thiamin diphosphate (R03270, EC 1.2.4.1). Catalysed by pyruvate dehydrogenase E1 component: KAN5_22080.
(3) [Dihydrolipoyllysine-residue acetyltransferase] S-acetyldihydrolipoyllysine <=> Acetyl-CoA + Enzyme N6-(dihydrolipoyl)lysine. Acetyl-CoA + Enzyme N6-(dihydrolipoyl)lysine <=> CoA + [Dihydrolipoyllysine-residue acetyltransferase] S-acetyldihydrolipoyllysine (R02569, EC 2.3.1.12). Catalysed by pyruvate dehydrogenase E2 component (dihydrolipoyllysine-residue acetyltransferase): KAN5_22070.
  Alternative to steps 1-3: Pyruvate => Acetyl-CoA. Pyruvate + CoA + NAD+ <=> Acetyl-CoA + CO2 + NADH + H+ (R00209, EC 1.2.1.104). Catalysed by pyruvate dehydrogenase E1 component: KAN5_22080; dihydrolipoyl dehydrogenase: KAN5_18960, lpdA; pyruvate dehydrogenase E2 component (dihydrolipoyllysine-residue acetyltransferase): KAN5_22070.
(4) Enzyme N6-(dihydrolipoyl)lysine <=> Enzyme N6-(lipoyl)lysine. Reaction R07618 (KAN5_18960, lpdA), as in step 6 of reaction sequence 1.

## Further reactions
  Oxaloacetate => Phosphoenolpyruvate. ATP + Oxaloacetate <=> ADP + Phosphoenolpyruvate + CO2 (R00341, EC 4.1.1.49). Catalysed by phosphoenolpyruvate carboxykinase (ATP): pckA (KAN5_28620).

Name of this pathway: Citrate cycle (TCA cycle) - Pseudoalteromonas sp. KAN5
KEGG pathway pska00020
Class: Metabolism > Carbohydrate metabolism

The citrate cycle (TCA cycle, Krebs cycle) is an important aerobic pathway for the final steps of the oxidation of carbohydrates and fatty acids. The cycle starts with acetyl-CoA, the activated form of acetate, derived from glycolysis and pyruvate oxidation for carbohydrates and from beta oxidation of fatty acids. The two-carbon acetyl group in acetyl-CoA is transferred to the four-carbon compound of oxaloacetate to form the six-carbon compound of citrate. In a series of reactions two carbons in citrate are oxidized to CO2 and the reaction pathway supplies NADH for use in the oxidative phosphorylation and other metabolic processes. The pathway also supplies important precursor metabolites including 2-oxoglutarate. At the end of the cycle the remaining four-carbon part is transformed back to oxaloacetate. According to the genome sequence data, many organisms seem to lack genes for the full cycle, but contain genes for specific segments.

## Modules complete in this genome
  Citrate cycle, first carbon oxidation, oxaloacetate => 2-oxoglutarate (M00010)
  Citrate cycle, second carbon oxidation, 2-oxoglutarate => oxaloacetate (M00011)
  Gluconeogenesis, oxaloacetate => fructose-6P (M00003)
  Citrate cycle (TCA cycle, Krebs cycle) (M00009)
  Pyruvate oxidation, pyruvate => acetyl-CoA (M00307)
  Methylcitrate cycle (M00982)
